Transport in an organism or community that the file does not name (part 9 of 103)
Subsystem of modelKMX_galactosidase (edkerk/pcSecYeastSpecies), a genome-scale metabolic model of an organism or community that the file does not name. It holds 21473 reactions and 269 genes.
The model file names no subsystems; reactions are grouped by the subsystem or pathway that their identifiers have in BiGG, VMH, KEGG or MetaCyc, so a group may be only a fragment of its pathway.

reaction | equation | compartment | EC | gene rule | PMID
KLMA 20505 cycle accumulation sec acc kar2p complex | 260 H2O[endoplasmic reticulum] + 260 ATP [endoplasmic reticulum] + KLMA_20505_misf2 [endoplasmic reticulum] → 260 H+[endoplasmic reticulum] + 260 phosphate [endoplasmic reticulum] + 260 ADP [endoplasmic reticulum] + KLMA_20505_misfolding_acc [endoplasmic reticulum] | several | - | - | -
KLMA_20505_COPII_TransM_ERGL1B_sec_Sec12p_Sar1p_Sec23p_Sec24p_Bet1p_Bos1p_complex Pre budding complex forming for soluble proteins | H2O[endoplasmic reticulum] + GTP [endoplasmic reticulum] + KLMA_20505 [endoplasmic reticulum] → H+[endoplasmic reticulum] + GDP [endoplasmic reticulum] + phosphate [endoplasmic reticulum] + KLMA_20505_COP_coated [endoplasmic reticulum] | several | - | - | -
KLMA_20505_COPII_common_ERGLA_Sec12p_Sar1p_Sec23p_Sec24p_Erv29p COPII formation | KLMA_20505_COP_coated [endoplasmic reticulum] → KLMA 20505 COP coated [cytoplasm] | several | - | - | -
KLMA_20505_COPII_common_ERGLA_Ypt1p_Uso1p_bug1p_Bet3p_Bet5p_Trs20p_Trs23p_Trs31p_Trs33p COPII fusion | H2O [cytoplasm] + GTP [cytoplasm] + KLMA 20505 COP coated [cytoplasm] → H+ [cytoplasm] + phosphate [cytoplasm] + GDP [cytoplasm] + KLMA_20505[Golgi] [Golgi] | several | - | - | -
KLMA 20544 ERAD misfold sec Kar2p complex | 15 H2O[endoplasmic reticulum] + 15 ATP [endoplasmic reticulum] + KLMA_20544 [endoplasmic reticulum] → 15 H+[endoplasmic reticulum] + 15 phosphate [endoplasmic reticulum] + 15 ADP [endoplasmic reticulum] + KLMA_20544_misf [endoplasmic reticulum] | several | - | - | -
KLMA_30485_GPI_GPI transfer using sugar and lipid dispatched from misfolded GPI protein_GPIR_complex | 6-O-2-O-alpha-D-mannosyl-(1-2)-{alpha-D-mannosyl-2-O-((2-aminoethyl)phosphoryl)-(1-2)-alpha-D-mannosyl-(1-6)-2-O-((2-aminoethyl)phosphoryl)-alpha-D-mannosyl-(1-4)-alpha-D-glucosaminyl}-O-inositol-P-ceramide C (C26) [endoplasmic reticulum] + KLMA_30485 [endoplasmic reticulum] → H2O[endoplasmic reticulum] + KLMA_30485_GPI_G6 [endoplasmic reticulum] | several | - | - | -
KLMA_30485_GPI_G6_OG_EROG_Pmt2p_Pmt5p_Pmt1p_Pmt6p_Pmt4p_Pmt3p_complex ER O-glycosylation | dolichyl D-mannosyl phosphate [endoplasmic reticulum] + KLMA_30485_GPI_G6 [endoplasmic reticulum] → dolichyl phosphate[endoplasmic reticulum] + KLMA_30485_GPI_G6_OG_M1 [endoplasmic reticulum] | several | - | - | -
KLMA_30485_GPI_G6_OG_M1_ERNG_NG_OSTC_complex ER N-glycosylation | 3 Glucose(3)Mannose(9)GlucoseNAc(2)-PP-dolichol [endoplasmic reticulum] + KLMA_30485_GPI_G6_OG_M1 [endoplasmic reticulum] → 3 dolichyl phosphate[endoplasmic reticulum] + KLMA_30485_GPI_G6_OG_M1_G3M9 [endoplasmic reticulum] | several | - | - | -
KLMA_30485_GPI_G6_OG_M1_ERNG_FLI_NG_Cwh41p_complex ER Glycan trimming I | 3 H2O[endoplasmic reticulum] + KLMA_30485_GPI_G6_OG_M1_G3M9 [endoplasmic reticulum] → 3 D-glucose[endoplasmic reticulum] + KLMA_30485_GPI_G6_OG_M1_G2M9 [endoplasmic reticulum] | several | - | - | -
KLMA_30485_GPI_G6_OG_M1_ERNG_FLII_NG_Rot2p_complex ER Glycan trimming II | 3 H2O[endoplasmic reticulum] + KLMA_30485_GPI_G6_OG_M1_G2M9 [endoplasmic reticulum] → 3 D-glucose[endoplasmic reticulum] + KLMA_30485_GPI_G6_OG_M1_G1M9 [endoplasmic reticulum] | several | - | - | -
KLMA_30485_GPI_G6_OG_M1_ERNG_FLIII_NG_Rot2p_complex ER Glycan trimming III | 3 H2O[endoplasmic reticulum] + KLMA_30485_GPI_G6_OG_M1_G1M9 [endoplasmic reticulum] → 3 D-glucose[endoplasmic reticulum] + KLMA_30485_GPI_G6_OG_M1_M9 [endoplasmic reticulum] | several | - | - | -
KLMA_30485_GPI_G6_OG_M1_ERNG_FLIV_NG_Mns1p_complex ER demanosylation I | 3 H2O[endoplasmic reticulum] + KLMA_30485_GPI_G6_OG_M1_M9 [endoplasmic reticulum] → 3 D-mannose [endoplasmic reticulum] + KLMA_30485_GPI_G6_OG_M1_M8 [endoplasmic reticulum] | several | - | - | -
KLMA_30485_GPI_G6_OG_M1_M8_COPII_GPI_ERGL1C_sec_Sec12p_Sar1p_Sec23p_Sec24p_Emp24p_Erp1p_Erp2p_Erv25p_Bos1p_Bet1p_complex Pre budding complex forming for GPI-anchored proteins | H2O[endoplasmic reticulum] + GTP [endoplasmic reticulum] + KLMA_30485_GPI_G6_OG_M1_M8 [endoplasmic reticulum] → H+[endoplasmic reticulum] + GDP [endoplasmic reticulum] + phosphate [endoplasmic reticulum] + KLMA_30485_GPI_G6_OG_M1_M8_GPI_G1_COP [endoplasmic reticulum] | several | - | - | -
KLMA_30485_GPI_G6_OG_M1_M8_COPII_GPI_ERGLB_Sec13p_Sec31p_Sec16p_Sed4p_Sec5p_Sec17p COPII formation | KLMA_30485_GPI_G6_OG_M1_M8_GPI_G1_COP [endoplasmic reticulum] → KLMA 30485 GPI G6 OG M1 M8 GPI G2 COP [cytoplasm] | several | - | - | -
KLMA_30485_GPI_G6_OG_M1_M8_COPII_GPI_ERGLB_Ypt1p_Uso1p_bug1p_Bet3p_Bet5p_Trs20p_Trs23p_Trs31p_Trs33p COPII fusion | H2O [cytoplasm] + GTP [cytoplasm] + KLMA 30485 GPI G6 OG M1 M8 GPI G2 COP [cytoplasm] → H+ [cytoplasm] + phosphate [cytoplasm] + GDP [cytoplasm] + KLMA 30485 GPI G6 OG M1 M8[Golgi] [Golgi] | several | - | - | -
KLMA 30485 GPI G6 OG M1 M9 ERAD misfold sec Kar2p complex | 15 H2O[endoplasmic reticulum] + 15 ATP [endoplasmic reticulum] + KLMA_30485_GPI_G6_OG_M1_M9 [endoplasmic reticulum] → 15 H+[endoplasmic reticulum] + 15 phosphate [endoplasmic reticulum] + 15 ADP [endoplasmic reticulum] + KLMA_30485_GPI_G6_OG_M1_M9_misf [endoplasmic reticulum] | several | - | - | -
KLMA 20544 cycle accumulation sec acc kar2p complex | 150 H2O[endoplasmic reticulum] + 150 ATP [endoplasmic reticulum] + KLMA_20544_misf2 [endoplasmic reticulum] → 150 H+[endoplasmic reticulum] + 150 phosphate [endoplasmic reticulum] + 150 ADP [endoplasmic reticulum] + KLMA_20544_misfolding_acc [endoplasmic reticulum] | several | - | - | -
KLMA_20544_COPII_TransM_ERGL1B_sec_Sec12p_Sar1p_Sec23p_Sec24p_Bet1p_Bos1p_complex Pre budding complex forming for soluble proteins | H2O[endoplasmic reticulum] + GTP [endoplasmic reticulum] + KLMA_20544 [endoplasmic reticulum] → H+[endoplasmic reticulum] + GDP [endoplasmic reticulum] + phosphate [endoplasmic reticulum] + KLMA_20544_COP_coated [endoplasmic reticulum] | several | - | - | -
KLMA_20544_COPII_common_ERGLA_Sec12p_Sar1p_Sec23p_Sec24p_Erv29p COPII formation | KLMA_20544_COP_coated [endoplasmic reticulum] → KLMA 20544 COP coated [cytoplasm] | several | - | - | -
KLMA_20544_COPII_common_ERGLA_Ypt1p_Uso1p_bug1p_Bet3p_Bet5p_Trs20p_Trs23p_Trs31p_Trs33p COPII fusion | H2O [cytoplasm] + GTP [cytoplasm] + KLMA 20544 COP coated [cytoplasm] → H+ [cytoplasm] + phosphate [cytoplasm] + GDP [cytoplasm] + KLMA_20544[Golgi] [Golgi] | several | - | - | -
KLMA_20551_ERNG_FLI_NG_Cwh41p_complex ER Glycan trimming I | H2O[endoplasmic reticulum] + KLMA_20551_G3M9 [endoplasmic reticulum] → D-glucose[endoplasmic reticulum] + KLMA_20551_G2M9 [endoplasmic reticulum] | several | - | - | -
KLMA_20551_ERNG_FLII_NG_Rot2p_complex ER Glycan trimming II | H2O[endoplasmic reticulum] + KLMA_20551_G2M9 [endoplasmic reticulum] → D-glucose[endoplasmic reticulum] + KLMA_20551_G1M9 [endoplasmic reticulum] | several | - | - | -
KLMA_20551_ERNG_FLIII_NG_Rot2p_complex ER Glycan trimming III | H2O[endoplasmic reticulum] + KLMA_20551_G1M9 [endoplasmic reticulum] → D-glucose[endoplasmic reticulum] + KLMA_20551_M9 [endoplasmic reticulum] | several | - | - | -
KLMA_20551_ERNG_FLIV_NG_Mns1p_complex ER demanosylation I | H2O[endoplasmic reticulum] + KLMA_20551_M9 [endoplasmic reticulum] → D-mannose [endoplasmic reticulum] + KLMA_20551_M8 [endoplasmic reticulum] | several | - | - | -
KLMA_20551_M8_COPII_TransM_ERGL1B_sec_Sec12p_Sar1p_Sec23p_Sec24p_Bet1p_Bos1p_complex Pre budding complex forming for soluble proteins | H2O[endoplasmic reticulum] + GTP [endoplasmic reticulum] + KLMA_20551_M8 [endoplasmic reticulum] → H+[endoplasmic reticulum] + GDP [endoplasmic reticulum] + phosphate [endoplasmic reticulum] + KLMA_20551_M8_COP_coated [endoplasmic reticulum] | several | - | - | -
KLMA_20551_M8_COPII_common_ERGLA_Sec12p_Sar1p_Sec23p_Sec24p_Erv29p COPII formation | KLMA_20551_M8_COP_coated [endoplasmic reticulum] → KLMA 20551 M8 COP coated [cytoplasm] | several | - | - | -
KLMA_20551_M8_COPII_common_ERGLA_Ypt1p_Uso1p_bug1p_Bet3p_Bet5p_Trs20p_Trs23p_Trs31p_Trs33p COPII fusion | H2O [cytoplasm] + GTP [cytoplasm] + KLMA 20551 M8 COP coated [cytoplasm] → H+ [cytoplasm] + phosphate [cytoplasm] + GDP [cytoplasm] + KLMA 20551 M8[Golgi] [Golgi] | several | - | - | -
KLMA 20551 M9 ERAD misfold sec Kar2p complex | 13 H2O[endoplasmic reticulum] + 13 ATP [endoplasmic reticulum] + KLMA_20551_M9 [endoplasmic reticulum] → 13 H+[endoplasmic reticulum] + 13 phosphate [endoplasmic reticulum] + 13 ADP [endoplasmic reticulum] + KLMA_20551_M9_misf [endoplasmic reticulum] | several | - | - | -
KLMA_20551_M9_ER demanosylation_s_ERAD3A_sec_Mns1p_complex | H2O[endoplasmic reticulum] + KLMA_20551_M9_misf_G1 [endoplasmic reticulum] → D-mannose [endoplasmic reticulum] + KLMA_20551_M9_misf_G2 [endoplasmic reticulum] | several | - | - | -
KLMA_20551_M9_ERNG_FL_NG_Htm1p_Pdi1P complex ER demanosylation | H2O[endoplasmic reticulum] + KLMA_20551_M9_misf_G2 [endoplasmic reticulum] → D-mannose [endoplasmic reticulum] + KLMA_20551_M9_misf_G3 [endoplasmic reticulum] | several | - | - | -
KLMA 20551 M9 cycle accumulation sec acc kar2p complex | 130 H2O[endoplasmic reticulum] + 130 ATP [endoplasmic reticulum] + KLMA_20551_M9_misf2 [endoplasmic reticulum] → 130 H+[endoplasmic reticulum] + 130 phosphate [endoplasmic reticulum] + 130 ADP [endoplasmic reticulum] + KLMA_20551_M9_misfolding_acc [endoplasmic reticulum] | several | - | - | -
KLMA 20580 ERAD misfold sec Kar2p complex | 15 H2O[endoplasmic reticulum] + 15 ATP [endoplasmic reticulum] + KLMA_20580 [endoplasmic reticulum] → 15 H+[endoplasmic reticulum] + 15 phosphate [endoplasmic reticulum] + 15 ADP [endoplasmic reticulum] + KLMA_20580_misf [endoplasmic reticulum] | several | - | - | -
KLMA 20580 cycle accumulation sec acc kar2p complex | 150 H2O[endoplasmic reticulum] + 150 ATP [endoplasmic reticulum] + KLMA_20580_misf2 [endoplasmic reticulum] → 150 H+[endoplasmic reticulum] + 150 phosphate [endoplasmic reticulum] + 150 ADP [endoplasmic reticulum] + KLMA_20580_misfolding_acc [endoplasmic reticulum] | several | - | - | -
KLMA_20580_COPII_TransM_ERGL1B_sec_Sec12p_Sar1p_Sec23p_Sec24p_Bet1p_Bos1p_complex Pre budding complex forming for soluble proteins | H2O[endoplasmic reticulum] + GTP [endoplasmic reticulum] + KLMA_20580 [endoplasmic reticulum] → H+[endoplasmic reticulum] + GDP [endoplasmic reticulum] + phosphate [endoplasmic reticulum] + KLMA_20580_COP_coated [endoplasmic reticulum] | several | - | - | -
KLMA_20580_COPII_common_ERGLA_Sec12p_Sar1p_Sec23p_Sec24p_Erv29p COPII formation | KLMA_20580_COP_coated [endoplasmic reticulum] → KLMA 20580 COP coated [cytoplasm] | several | - | - | -
KLMA_20580_COPII_common_ERGLA_Ypt1p_Uso1p_bug1p_Bet3p_Bet5p_Trs20p_Trs23p_Trs31p_Trs33p COPII fusion | H2O [cytoplasm] + GTP [cytoplasm] + KLMA 20580 COP coated [cytoplasm] → H+ [cytoplasm] + phosphate [cytoplasm] + GDP [cytoplasm] + KLMA_20580[Golgi] [Golgi] | several | - | - | -
KLMA 20586 ERAD misfold sec Kar2p complex | 8 H2O[endoplasmic reticulum] + 8 ATP [endoplasmic reticulum] + KLMA_20586 [endoplasmic reticulum] → 8 H+[endoplasmic reticulum] + 8 phosphate [endoplasmic reticulum] + 8 ADP [endoplasmic reticulum] + KLMA_20586_misf [endoplasmic reticulum] | several | - | - | -
KLMA 20586 cycle accumulation sec acc kar2p complex | 80 H2O[endoplasmic reticulum] + 80 ATP [endoplasmic reticulum] + KLMA_20586_misf2 [endoplasmic reticulum] → 80 H+[endoplasmic reticulum] + 80 phosphate [endoplasmic reticulum] + 80 ADP [endoplasmic reticulum] + KLMA_20586_misfolding_acc [endoplasmic reticulum] | several | - | - | -
KLMA_20586_COPII_TransM_ERGL1B_sec_Sec12p_Sar1p_Sec23p_Sec24p_Bet1p_Bos1p_complex Pre budding complex forming for soluble proteins | H2O[endoplasmic reticulum] + GTP [endoplasmic reticulum] + KLMA_20586 [endoplasmic reticulum] → H+[endoplasmic reticulum] + GDP [endoplasmic reticulum] + phosphate [endoplasmic reticulum] + KLMA_20586_COP_coated [endoplasmic reticulum] | several | - | - | -
KLMA_20586_COPII_common_ERGLA_Sec12p_Sar1p_Sec23p_Sec24p_Erv29p COPII formation | KLMA_20586_COP_coated [endoplasmic reticulum] → KLMA 20586 COP coated [cytoplasm] | several | - | - | -
KLMA_20586_COPII_common_ERGLA_Ypt1p_Uso1p_bug1p_Bet3p_Bet5p_Trs20p_Trs23p_Trs31p_Trs33p COPII fusion | H2O [cytoplasm] + GTP [cytoplasm] + KLMA 20586 COP coated [cytoplasm] → H+ [cytoplasm] + phosphate [cytoplasm] + GDP [cytoplasm] + KLMA_20586[Golgi] [Golgi] | several | - | - | -
KLMA 20587 ERAD misfold sec Kar2p complex | 7 H2O[endoplasmic reticulum] + 7 ATP [endoplasmic reticulum] + KLMA_20587 [endoplasmic reticulum] → 7 H+[endoplasmic reticulum] + 7 phosphate [endoplasmic reticulum] + 7 ADP [endoplasmic reticulum] + KLMA_20587_misf [endoplasmic reticulum] | several | - | - | -
KLMA 20587 cycle accumulation sec acc kar2p complex | 70 H2O[endoplasmic reticulum] + 70 ATP [endoplasmic reticulum] + KLMA_20587_misf2 [endoplasmic reticulum] → 70 H+[endoplasmic reticulum] + 70 phosphate [endoplasmic reticulum] + 70 ADP [endoplasmic reticulum] + KLMA_20587_misfolding_acc [endoplasmic reticulum] | several | - | - | -
KLMA_20587_COPII_TransM_ERGL1B_sec_Sec12p_Sar1p_Sec23p_Sec24p_Bet1p_Bos1p_complex Pre budding complex forming for soluble proteins | H2O[endoplasmic reticulum] + GTP [endoplasmic reticulum] + KLMA_20587 [endoplasmic reticulum] → H+[endoplasmic reticulum] + GDP [endoplasmic reticulum] + phosphate [endoplasmic reticulum] + KLMA_20587_COP_coated [endoplasmic reticulum] | several | - | - | -
KLMA_20587_COPII_common_ERGLA_Sec12p_Sar1p_Sec23p_Sec24p_Erv29p COPII formation | KLMA_20587_COP_coated [endoplasmic reticulum] → KLMA 20587 COP coated [cytoplasm] | several | - | - | -
KLMA_20587_COPII_common_ERGLA_Ypt1p_Uso1p_bug1p_Bet3p_Bet5p_Trs20p_Trs23p_Trs31p_Trs33p COPII fusion | H2O [cytoplasm] + GTP [cytoplasm] + KLMA 20587 COP coated [cytoplasm] → H+ [cytoplasm] + phosphate [cytoplasm] + GDP [cytoplasm] + KLMA_20587[Golgi] [Golgi] | several | - | - | -
KLMA 20592 ERAD misfold sec Kar2p complex | 9 H2O[endoplasmic reticulum] + 9 ATP [endoplasmic reticulum] + KLMA_20592 [endoplasmic reticulum] → 9 H+[endoplasmic reticulum] + 9 phosphate [endoplasmic reticulum] + 9 ADP [endoplasmic reticulum] + KLMA_20592_misf [endoplasmic reticulum] | several | - | - | -
KLMA 20592 cycle accumulation sec acc kar2p complex | 90 H2O[endoplasmic reticulum] + 90 ATP [endoplasmic reticulum] + KLMA_20592_misf2 [endoplasmic reticulum] → 90 H+[endoplasmic reticulum] + 90 phosphate [endoplasmic reticulum] + 90 ADP [endoplasmic reticulum] + KLMA_20592_misfolding_acc [endoplasmic reticulum] | several | - | - | -
KLMA_20592_COPII_TransM_ERGL1B_sec_Sec12p_Sar1p_Sec23p_Sec24p_Bet1p_Bos1p_complex Pre budding complex forming for soluble proteins | H2O[endoplasmic reticulum] + GTP [endoplasmic reticulum] + KLMA_20592 [endoplasmic reticulum] → H+[endoplasmic reticulum] + GDP [endoplasmic reticulum] + phosphate [endoplasmic reticulum] + KLMA_20592_COP_coated [endoplasmic reticulum] | several | - | - | -
KLMA_20592_COPII_common_ERGLA_Sec12p_Sar1p_Sec23p_Sec24p_Erv29p COPII formation | KLMA_20592_COP_coated [endoplasmic reticulum] → KLMA 20592 COP coated [cytoplasm] | several | - | - | -
KLMA_20592_COPII_common_ERGLA_Ypt1p_Uso1p_bug1p_Bet3p_Bet5p_Trs20p_Trs23p_Trs31p_Trs33p COPII fusion | H2O [cytoplasm] + GTP [cytoplasm] + KLMA 20592 COP coated [cytoplasm] → H+ [cytoplasm] + phosphate [cytoplasm] + GDP [cytoplasm] + KLMA_20592[Golgi] [Golgi] | several | - | - | -
KLMA_20600_ERNG_FLI_NG_Cwh41p_complex ER Glycan trimming I | 2 H2O[endoplasmic reticulum] + KLMA_20600_G3M9 [endoplasmic reticulum] → 2 D-glucose[endoplasmic reticulum] + KLMA_20600_G2M9 [endoplasmic reticulum] | several | - | - | -
KLMA_20600_ERNG_FLII_NG_Rot2p_complex ER Glycan trimming II | 2 H2O[endoplasmic reticulum] + KLMA_20600_G2M9 [endoplasmic reticulum] → 2 D-glucose[endoplasmic reticulum] + KLMA_20600_G1M9 [endoplasmic reticulum] | several | - | - | -
KLMA_20600_ERNG_FLIII_NG_Rot2p_complex ER Glycan trimming III | 2 H2O[endoplasmic reticulum] + KLMA_20600_G1M9 [endoplasmic reticulum] → 2 D-glucose[endoplasmic reticulum] + KLMA_20600_M9 [endoplasmic reticulum] | several | - | - | -
KLMA_20600_ERNG_FLIV_NG_Mns1p_complex ER demanosylation I | 2 H2O[endoplasmic reticulum] + KLMA_20600_M9 [endoplasmic reticulum] → 2 D-mannose [endoplasmic reticulum] + KLMA_20600_M8 [endoplasmic reticulum] | several | - | - | -
KLMA_20600_M8_COPII_TransM_ERGL1B_sec_Sec12p_Sar1p_Sec23p_Sec24p_Bet1p_Bos1p_complex Pre budding complex forming for soluble proteins | H2O[endoplasmic reticulum] + GTP [endoplasmic reticulum] + KLMA_20600_M8 [endoplasmic reticulum] → H+[endoplasmic reticulum] + GDP [endoplasmic reticulum] + phosphate [endoplasmic reticulum] + KLMA_20600_M8_COP_coated [endoplasmic reticulum] | several | - | - | -
KLMA_20600_M8_COPII_common_ERGLA_Sec12p_Sar1p_Sec23p_Sec24p_Erv29p COPII formation | KLMA_20600_M8_COP_coated [endoplasmic reticulum] → KLMA 20600 M8 COP coated [cytoplasm] | several | - | - | -
KLMA_20600_M8_COPII_common_ERGLA_Ypt1p_Uso1p_bug1p_Bet3p_Bet5p_Trs20p_Trs23p_Trs31p_Trs33p COPII fusion | H2O [cytoplasm] + GTP [cytoplasm] + KLMA 20600 M8 COP coated [cytoplasm] → H+ [cytoplasm] + phosphate [cytoplasm] + GDP [cytoplasm] + KLMA 20600 M8[Golgi] [Golgi] | several | - | - | -
KLMA 20600 M9 ERAD misfold sec Kar2p complex | 14 H2O[endoplasmic reticulum] + 14 ATP [endoplasmic reticulum] + KLMA_20600_M9 [endoplasmic reticulum] → 14 H+[endoplasmic reticulum] + 14 phosphate [endoplasmic reticulum] + 14 ADP [endoplasmic reticulum] + KLMA_20600_M9_misf [endoplasmic reticulum] | several | - | - | -
KLMA_20600_M9_ER demanosylation_s_ERAD3A_sec_Mns1p_complex | 2 H2O[endoplasmic reticulum] + KLMA_20600_M9_misf_G1 [endoplasmic reticulum] → 2 D-mannose [endoplasmic reticulum] + KLMA_20600_M9_misf_G2 [endoplasmic reticulum] | several | - | - | -
KLMA_20600_M9_ERNG_FL_NG_Htm1p_Pdi1P complex ER demanosylation | 2 H2O[endoplasmic reticulum] + KLMA_20600_M9_misf_G2 [endoplasmic reticulum] → 2 D-mannose [endoplasmic reticulum] + KLMA_20600_M9_misf_G3 [endoplasmic reticulum] | several | - | - | -
KLMA 20600 M9 cycle accumulation sec acc kar2p complex | 140 H2O[endoplasmic reticulum] + 140 ATP [endoplasmic reticulum] + KLMA_20600_M9_misf2 [endoplasmic reticulum] → 140 H+[endoplasmic reticulum] + 140 phosphate [endoplasmic reticulum] + 140 ADP [endoplasmic reticulum] + KLMA_20600_M9_misfolding_acc [endoplasmic reticulum] | several | - | - | -
KLMA_20612_OG_M1_ERNG_FLI_NG_Cwh41p_complex ER Glycan trimming I | 2 H2O[endoplasmic reticulum] + KLMA_20612_OG_M1_G3M9 [endoplasmic reticulum] → 2 D-glucose[endoplasmic reticulum] + KLMA_20612_OG_M1_G2M9 [endoplasmic reticulum] | several | - | - | -
KLMA_20612_OG_M1_ERNG_FLII_NG_Rot2p_complex ER Glycan trimming II | 2 H2O[endoplasmic reticulum] + KLMA_20612_OG_M1_G2M9 [endoplasmic reticulum] → 2 D-glucose[endoplasmic reticulum] + KLMA_20612_OG_M1_G1M9 [endoplasmic reticulum] | several | - | - | -
KLMA_20612_OG_M1_ERNG_FLIII_NG_Rot2p_complex ER Glycan trimming III | 2 H2O[endoplasmic reticulum] + KLMA_20612_OG_M1_G1M9 [endoplasmic reticulum] → 2 D-glucose[endoplasmic reticulum] + KLMA_20612_OG_M1_M9 [endoplasmic reticulum] | several | - | - | -
KLMA_20612_OG_M1_ERNG_FLIV_NG_Mns1p_complex ER demanosylation I | 2 H2O[endoplasmic reticulum] + KLMA_20612_OG_M1_M9 [endoplasmic reticulum] → 2 D-mannose [endoplasmic reticulum] + KLMA_20612_OG_M1_M8 [endoplasmic reticulum] | several | - | - | -
KLMA_20612_OG_M1_M8_COPII_TransM_ERGL1B_sec_Sec12p_Sar1p_Sec23p_Sec24p_Bet1p_Bos1p_complex Pre budding complex forming for soluble proteins | H2O[endoplasmic reticulum] + GTP [endoplasmic reticulum] + KLMA_20612_OG_M1_M8 [endoplasmic reticulum] → H+[endoplasmic reticulum] + GDP [endoplasmic reticulum] + phosphate [endoplasmic reticulum] + KLMA_20612_OG_M1_M8_COP_coated [endoplasmic reticulum] | several | - | - | -
KLMA_20612_OG_M1_M8_COPII_common_ERGLA_Sec12p_Sar1p_Sec23p_Sec24p_Erv29p COPII formation | KLMA_20612_OG_M1_M8_COP_coated [endoplasmic reticulum] → KLMA 20612 OG M1 M8 COP coated [cytoplasm] | several | - | - | -
KLMA_20612_OG_M1_M8_COPII_common_ERGLA_Ypt1p_Uso1p_bug1p_Bet3p_Bet5p_Trs20p_Trs23p_Trs31p_Trs33p COPII fusion | H2O [cytoplasm] + GTP [cytoplasm] + KLMA 20612 OG M1 M8 COP coated [cytoplasm] → H+ [cytoplasm] + phosphate [cytoplasm] + GDP [cytoplasm] + KLMA 20612 OG M1 M8[Golgi] [Golgi] | several | - | - | -
KLMA 20612 OG M1 M9 ERAD misfold sec Kar2p complex | 12 H2O[endoplasmic reticulum] + 12 ATP [endoplasmic reticulum] + KLMA_20612_OG_M1_M9 [endoplasmic reticulum] → 12 H+[endoplasmic reticulum] + 12 phosphate [endoplasmic reticulum] + 12 ADP [endoplasmic reticulum] + KLMA_20612_OG_M1_M9_misf [endoplasmic reticulum] | several | - | - | -
KLMA_20612_OG_M1_M9_ER demanosylation_s_ERAD3A_sec_Mns1p_complex | 2 H2O[endoplasmic reticulum] + KLMA_20612_OG_M1_M9_misf_G1 [endoplasmic reticulum] → 2 D-mannose [endoplasmic reticulum] + KLMA_20612_OG_M1_M9_misf_G2 [endoplasmic reticulum] | several | - | - | -
KLMA_20612_OG_M1_M9_ERNG_FL_NG_Htm1p_Pdi1P complex ER demanosylation | 2 H2O[endoplasmic reticulum] + KLMA_20612_OG_M1_M9_misf_G2 [endoplasmic reticulum] → 2 D-mannose [endoplasmic reticulum] + KLMA_20612_OG_M1_M9_misf_G3 [endoplasmic reticulum] | several | - | - | -
KLMA 20612 OG M1 M9 cycle accumulation sec acc kar2p complex | 120 H2O[endoplasmic reticulum] + 120 ATP [endoplasmic reticulum] + KLMA_20612_OG_M1_M9_misf2 [endoplasmic reticulum] → 120 H+[endoplasmic reticulum] + 120 phosphate [endoplasmic reticulum] + 120 ADP [endoplasmic reticulum] + KLMA_20612_OG_M1_M9_misfolding_acc [endoplasmic reticulum] | several | - | - | -
KLMA 20626 OG M1 ERAD misfold sec Kar2p complex | 4 H2O[endoplasmic reticulum] + 4 ATP [endoplasmic reticulum] + KLMA_20626_OG_M1 [endoplasmic reticulum] → 4 H+[endoplasmic reticulum] + 4 phosphate [endoplasmic reticulum] + 4 ADP [endoplasmic reticulum] + KLMA_20626_OG_M1_misf [endoplasmic reticulum] | several | - | - | -
KLMA 20626 OG M1 cycle accumulation sec acc kar2p complex | 40 H2O[endoplasmic reticulum] + 40 ATP [endoplasmic reticulum] + KLMA_20626_OG_M1_misf2 [endoplasmic reticulum] → 40 H+[endoplasmic reticulum] + 40 phosphate [endoplasmic reticulum] + 40 ADP [endoplasmic reticulum] + KLMA_20626_OG_M1_misfolding_acc [endoplasmic reticulum] | several | - | - | -
KLMA_20626_OG_M1_COPII_TransM_ERGL1B_sec_Sec12p_Sar1p_Sec23p_Sec24p_Bet1p_Bos1p_complex Pre budding complex forming for soluble proteins | H2O[endoplasmic reticulum] + GTP [endoplasmic reticulum] + KLMA_20626_OG_M1 [endoplasmic reticulum] → H+[endoplasmic reticulum] + GDP [endoplasmic reticulum] + phosphate [endoplasmic reticulum] + KLMA_20626_OG_M1_COP_coated [endoplasmic reticulum] | several | - | - | -
KLMA_20626_OG_M1_COPII_common_ERGLA_Sec12p_Sar1p_Sec23p_Sec24p_Erv29p COPII formation | KLMA_20626_OG_M1_COP_coated [endoplasmic reticulum] → KLMA 20626 OG M1 COP coated [cytoplasm] | several | - | - | -
KLMA_20626_OG_M1_COPII_common_ERGLA_Ypt1p_Uso1p_bug1p_Bet3p_Bet5p_Trs20p_Trs23p_Trs31p_Trs33p COPII fusion | H2O [cytoplasm] + GTP [cytoplasm] + KLMA 20626 OG M1 COP coated [cytoplasm] → H+ [cytoplasm] + phosphate [cytoplasm] + GDP [cytoplasm] + KLMA 20626 OG M1[Golgi] [Golgi] | several | - | - | -
KLMA 20638 ERAD misfold sec Kar2p complex | 14 H2O[endoplasmic reticulum] + 14 ATP [endoplasmic reticulum] + KLMA_20638 [endoplasmic reticulum] → 14 H+[endoplasmic reticulum] + 14 phosphate [endoplasmic reticulum] + 14 ADP [endoplasmic reticulum] + KLMA_20638_misf [endoplasmic reticulum] | several | - | - | -
KLMA 20638 cycle accumulation sec acc kar2p complex | 140 H2O[endoplasmic reticulum] + 140 ATP [endoplasmic reticulum] + KLMA_20638_misf2 [endoplasmic reticulum] → 140 H+[endoplasmic reticulum] + 140 phosphate [endoplasmic reticulum] + 140 ADP [endoplasmic reticulum] + KLMA_20638_misfolding_acc [endoplasmic reticulum] | several | - | - | -
KLMA_20638_COPII_TransM_ERGL1B_sec_Sec12p_Sar1p_Sec23p_Sec24p_Bet1p_Bos1p_complex Pre budding complex forming for soluble proteins | H2O[endoplasmic reticulum] + GTP [endoplasmic reticulum] + KLMA_20638 [endoplasmic reticulum] → H+[endoplasmic reticulum] + GDP [endoplasmic reticulum] + phosphate [endoplasmic reticulum] + KLMA_20638_COP_coated [endoplasmic reticulum] | several | - | - | -
KLMA_20638_COPII_common_ERGLA_Sec12p_Sar1p_Sec23p_Sec24p_Erv29p COPII formation | KLMA_20638_COP_coated [endoplasmic reticulum] → KLMA 20638 COP coated [cytoplasm] | several | - | - | -
KLMA_20638_COPII_common_ERGLA_Ypt1p_Uso1p_bug1p_Bet3p_Bet5p_Trs20p_Trs23p_Trs31p_Trs33p COPII fusion | H2O [cytoplasm] + GTP [cytoplasm] + KLMA 20638 COP coated [cytoplasm] → H+ [cytoplasm] + phosphate [cytoplasm] + GDP [cytoplasm] + KLMA_20638[Golgi] [Golgi] | several | - | - | -
KLMA_20644_ERNG_FLI_NG_Cwh41p_complex ER Glycan trimming I | 8 H2O[endoplasmic reticulum] + KLMA_20644_G3M9 [endoplasmic reticulum] → 8 D-glucose[endoplasmic reticulum] + KLMA_20644_G2M9 [endoplasmic reticulum] | several | - | - | -
KLMA_20644_ERNG_FLII_NG_Rot2p_complex ER Glycan trimming II | 8 H2O[endoplasmic reticulum] + KLMA_20644_G2M9 [endoplasmic reticulum] → 8 D-glucose[endoplasmic reticulum] + KLMA_20644_G1M9 [endoplasmic reticulum] | several | - | - | -
KLMA_20644_ERNG_FLIII_NG_Rot2p_complex ER Glycan trimming III | 8 H2O[endoplasmic reticulum] + KLMA_20644_G1M9 [endoplasmic reticulum] → 8 D-glucose[endoplasmic reticulum] + KLMA_20644_M9 [endoplasmic reticulum] | several | - | - | -
KLMA_20644_ERNG_FLIV_NG_Mns1p_complex ER demanosylation I | 8 H2O[endoplasmic reticulum] + KLMA_20644_M9 [endoplasmic reticulum] → 8 D-mannose [endoplasmic reticulum] + KLMA_20644_M8 [endoplasmic reticulum] | several | - | - | -
KLMA_20644_M8_COPII_TransM_ERGL1B_sec_Sec12p_Sar1p_Sec23p_Sec24p_Bet1p_Bos1p_complex Pre budding complex forming for soluble proteins | H2O[endoplasmic reticulum] + GTP [endoplasmic reticulum] + KLMA_20644_M8 [endoplasmic reticulum] → H+[endoplasmic reticulum] + GDP [endoplasmic reticulum] + phosphate [endoplasmic reticulum] + KLMA_20644_M8_COP_coated [endoplasmic reticulum] | several | - | - | -
KLMA_20644_M8_COPII_common_ERGLA_Sec12p_Sar1p_Sec23p_Sec24p_Erv29p COPII formation | KLMA_20644_M8_COP_coated [endoplasmic reticulum] → KLMA 20644 M8 COP coated [cytoplasm] | several | - | - | -
KLMA_20644_M8_COPII_common_ERGLA_Ypt1p_Uso1p_bug1p_Bet3p_Bet5p_Trs20p_Trs23p_Trs31p_Trs33p COPII fusion | H2O [cytoplasm] + GTP [cytoplasm] + KLMA 20644 M8 COP coated [cytoplasm] → H+ [cytoplasm] + phosphate [cytoplasm] + GDP [cytoplasm] + KLMA 20644 M8[Golgi] [Golgi] | several | - | - | -
KLMA 20644 M9 ERAD misfold sec Kar2p complex | 39 H2O[endoplasmic reticulum] + 39 ATP [endoplasmic reticulum] + KLMA_20644_M9 [endoplasmic reticulum] → 39 H+[endoplasmic reticulum] + 39 phosphate [endoplasmic reticulum] + 39 ADP [endoplasmic reticulum] + KLMA_20644_M9_misf [endoplasmic reticulum] | several | - | - | -
KLMA_40003_GPI_GPI transfer using sugar and lipid dispatched from misfolded GPI protein_GPIR_complex | 6-O-2-O-alpha-D-mannosyl-(1-2)-{alpha-D-mannosyl-2-O-((2-aminoethyl)phosphoryl)-(1-2)-alpha-D-mannosyl-(1-6)-2-O-((2-aminoethyl)phosphoryl)-alpha-D-mannosyl-(1-4)-alpha-D-glucosaminyl}-O-inositol-P-ceramide C (C26) [endoplasmic reticulum] + KLMA_40003 [endoplasmic reticulum] → H2O[endoplasmic reticulum] + KLMA_40003_GPI_G6 [endoplasmic reticulum] | several | - | - | -
KLMA_40003_GPI_G6_OG_EROG_Pmt2p_Pmt5p_Pmt1p_Pmt6p_Pmt4p_Pmt3p_complex ER O-glycosylation | 2 dolichyl D-mannosyl phosphate [endoplasmic reticulum] + KLMA_40003_GPI_G6 [endoplasmic reticulum] → 2 dolichyl phosphate[endoplasmic reticulum] + KLMA_40003_GPI_G6_OG_M1 [endoplasmic reticulum] | several | - | - | -
KLMA_40003_GPI_G6_OG_M1_ERNG_NG_OSTC_complex ER N-glycosylation | 11 Glucose(3)Mannose(9)GlucoseNAc(2)-PP-dolichol [endoplasmic reticulum] + KLMA_40003_GPI_G6_OG_M1 [endoplasmic reticulum] → 11 dolichyl phosphate[endoplasmic reticulum] + KLMA_40003_GPI_G6_OG_M1_G3M9 [endoplasmic reticulum] | several | - | - | -
KLMA_40003_GPI_G6_OG_M1_ERNG_FLI_NG_Cwh41p_complex ER Glycan trimming I | 11 H2O[endoplasmic reticulum] + KLMA_40003_GPI_G6_OG_M1_G3M9 [endoplasmic reticulum] → 11 D-glucose[endoplasmic reticulum] + KLMA_40003_GPI_G6_OG_M1_G2M9 [endoplasmic reticulum] | several | - | - | -
KLMA_40003_GPI_G6_OG_M1_ERNG_FLII_NG_Rot2p_complex ER Glycan trimming II | 11 H2O[endoplasmic reticulum] + KLMA_40003_GPI_G6_OG_M1_G2M9 [endoplasmic reticulum] → 11 D-glucose[endoplasmic reticulum] + KLMA_40003_GPI_G6_OG_M1_G1M9 [endoplasmic reticulum] | several | - | - | -
KLMA_40003_GPI_G6_OG_M1_ERNG_FLIII_NG_Rot2p_complex ER Glycan trimming III | 11 H2O[endoplasmic reticulum] + KLMA_40003_GPI_G6_OG_M1_G1M9 [endoplasmic reticulum] → 11 D-glucose[endoplasmic reticulum] + KLMA_40003_GPI_G6_OG_M1_M9 [endoplasmic reticulum] | several | - | - | -
KLMA_40003_GPI_G6_OG_M1_ERNG_FLIV_NG_Mns1p_complex ER demanosylation I | 11 H2O[endoplasmic reticulum] + KLMA_40003_GPI_G6_OG_M1_M9 [endoplasmic reticulum] → 11 D-mannose [endoplasmic reticulum] + KLMA_40003_GPI_G6_OG_M1_M8 [endoplasmic reticulum] | several | - | - | -
KLMA_40003_GPI_G6_OG_M1_M8_COPII_GPI_ERGL1C_sec_Sec12p_Sar1p_Sec23p_Sec24p_Emp24p_Erp1p_Erp2p_Erv25p_Bos1p_Bet1p_complex Pre budding complex forming for GPI-anchored proteins | H2O[endoplasmic reticulum] + GTP [endoplasmic reticulum] + KLMA_40003_GPI_G6_OG_M1_M8 [endoplasmic reticulum] → H+[endoplasmic reticulum] + GDP [endoplasmic reticulum] + phosphate [endoplasmic reticulum] + KLMA_40003_GPI_G6_OG_M1_M8_GPI_G1_COP [endoplasmic reticulum] | several | - | - | -
KLMA_40003_GPI_G6_OG_M1_M8_COPII_GPI_ERGLB_Sec13p_Sec31p_Sec16p_Sed4p_Sec5p_Sec17p COPII formation | KLMA_40003_GPI_G6_OG_M1_M8_GPI_G1_COP [endoplasmic reticulum] → KLMA 40003 GPI G6 OG M1 M8 GPI G2 COP [cytoplasm] | several | - | - | -
KLMA_40003_GPI_G6_OG_M1_M8_COPII_GPI_ERGLB_Ypt1p_Uso1p_bug1p_Bet3p_Bet5p_Trs20p_Trs23p_Trs31p_Trs33p COPII fusion | H2O [cytoplasm] + GTP [cytoplasm] + KLMA 40003 GPI G6 OG M1 M8 GPI G2 COP [cytoplasm] → H+ [cytoplasm] + phosphate [cytoplasm] + GDP [cytoplasm] + KLMA 40003 GPI G6 OG M1 M8[Golgi] [Golgi] | several | - | - | -
KLMA 40003 GPI G6 OG M1 M9 ERAD misfold sec Kar2p complex | 12 H2O[endoplasmic reticulum] + 12 ATP [endoplasmic reticulum] + KLMA_40003_GPI_G6_OG_M1_M9 [endoplasmic reticulum] → 12 H+[endoplasmic reticulum] + 12 phosphate [endoplasmic reticulum] + 12 ADP [endoplasmic reticulum] + KLMA_40003_GPI_G6_OG_M1_M9_misf [endoplasmic reticulum] | several | - | - | -
KLMA_20644_M9_ER demanosylation_s_ERAD3A_sec_Mns1p_complex | 8 H2O[endoplasmic reticulum] + KLMA_20644_M9_misf_G1 [endoplasmic reticulum] → 8 D-mannose [endoplasmic reticulum] + KLMA_20644_M9_misf_G2 [endoplasmic reticulum] | several | - | - | -
KLMA_20644_M9_ERNG_FL_NG_Htm1p_Pdi1P complex ER demanosylation | 8 H2O[endoplasmic reticulum] + KLMA_20644_M9_misf_G2 [endoplasmic reticulum] → 8 D-mannose [endoplasmic reticulum] + KLMA_20644_M9_misf_G3 [endoplasmic reticulum] | several | - | - | -
KLMA 20644 M9 cycle accumulation sec acc kar2p complex | 390 H2O[endoplasmic reticulum] + 390 ATP [endoplasmic reticulum] + KLMA_20644_M9_misf2 [endoplasmic reticulum] → 390 H+[endoplasmic reticulum] + 390 phosphate [endoplasmic reticulum] + 390 ADP [endoplasmic reticulum] + KLMA_20644_M9_misfolding_acc [endoplasmic reticulum] | several | - | - | -
KLMA_20657_OG_M1_ERNG_FLI_NG_Cwh41p_complex ER Glycan trimming I | H2O[endoplasmic reticulum] + KLMA_20657_OG_M1_G3M9 [endoplasmic reticulum] → D-glucose[endoplasmic reticulum] + KLMA_20657_OG_M1_G2M9 [endoplasmic reticulum] | several | - | - | -
KLMA_20657_OG_M1_ERNG_FLII_NG_Rot2p_complex ER Glycan trimming II | H2O[endoplasmic reticulum] + KLMA_20657_OG_M1_G2M9 [endoplasmic reticulum] → D-glucose[endoplasmic reticulum] + KLMA_20657_OG_M1_G1M9 [endoplasmic reticulum] | several | - | - | -
KLMA_20657_OG_M1_ERNG_FLIII_NG_Rot2p_complex ER Glycan trimming III | H2O[endoplasmic reticulum] + KLMA_20657_OG_M1_G1M9 [endoplasmic reticulum] → D-glucose[endoplasmic reticulum] + KLMA_20657_OG_M1_M9 [endoplasmic reticulum] | several | - | - | -
KLMA_20657_OG_M1_ERNG_FLIV_NG_Mns1p_complex ER demanosylation I | H2O[endoplasmic reticulum] + KLMA_20657_OG_M1_M9 [endoplasmic reticulum] → D-mannose [endoplasmic reticulum] + KLMA_20657_OG_M1_M8 [endoplasmic reticulum] | several | - | - | -
KLMA_20657_OG_M1_M8_COPII_TransM_ERGL1B_sec_Sec12p_Sar1p_Sec23p_Sec24p_Bet1p_Bos1p_complex Pre budding complex forming for soluble proteins | H2O[endoplasmic reticulum] + GTP [endoplasmic reticulum] + KLMA_20657_OG_M1_M8 [endoplasmic reticulum] → H+[endoplasmic reticulum] + GDP [endoplasmic reticulum] + phosphate [endoplasmic reticulum] + KLMA_20657_OG_M1_M8_COP_coated [endoplasmic reticulum] | several | - | - | -
KLMA_20657_OG_M1_M8_COPII_common_ERGLA_Sec12p_Sar1p_Sec23p_Sec24p_Erv29p COPII formation | KLMA_20657_OG_M1_M8_COP_coated [endoplasmic reticulum] → KLMA 20657 OG M1 M8 COP coated [cytoplasm] | several | - | - | -
KLMA_20657_OG_M1_M8_COPII_common_ERGLA_Ypt1p_Uso1p_bug1p_Bet3p_Bet5p_Trs20p_Trs23p_Trs31p_Trs33p COPII fusion | H2O [cytoplasm] + GTP [cytoplasm] + KLMA 20657 OG M1 M8 COP coated [cytoplasm] → H+ [cytoplasm] + phosphate [cytoplasm] + GDP [cytoplasm] + KLMA 20657 OG M1 M8[Golgi] [Golgi] | several | - | - | -
KLMA 20657 OG M1 M9 ERAD misfold sec Kar2p complex | 21 H2O[endoplasmic reticulum] + 21 ATP [endoplasmic reticulum] + KLMA_20657_OG_M1_M9 [endoplasmic reticulum] → 21 H+[endoplasmic reticulum] + 21 phosphate [endoplasmic reticulum] + 21 ADP [endoplasmic reticulum] + KLMA_20657_OG_M1_M9_misf [endoplasmic reticulum] | several | - | - | -
KLMA_20657_OG_M1_M9_ER demanosylation_s_ERAD3A_sec_Mns1p_complex | H2O[endoplasmic reticulum] + KLMA_20657_OG_M1_M9_misf_G1 [endoplasmic reticulum] → D-mannose [endoplasmic reticulum] + KLMA_20657_OG_M1_M9_misf_G2 [endoplasmic reticulum] | several | - | - | -
KLMA_20657_OG_M1_M9_ERNG_FL_NG_Htm1p_Pdi1P complex ER demanosylation | H2O[endoplasmic reticulum] + KLMA_20657_OG_M1_M9_misf_G2 [endoplasmic reticulum] → D-mannose [endoplasmic reticulum] + KLMA_20657_OG_M1_M9_misf_G3 [endoplasmic reticulum] | several | - | - | -
KLMA 20657 OG M1 M9 cycle accumulation sec acc kar2p complex | 210 H2O[endoplasmic reticulum] + 210 ATP [endoplasmic reticulum] + KLMA_20657_OG_M1_M9_misf2 [endoplasmic reticulum] → 210 H+[endoplasmic reticulum] + 210 phosphate [endoplasmic reticulum] + 210 ADP [endoplasmic reticulum] + KLMA_20657_OG_M1_M9_misfolding_acc [endoplasmic reticulum] | several | - | - | -
KLMA_20687_OG_M1_ERNG_FLI_NG_Cwh41p_complex ER Glycan trimming I | 2 H2O[endoplasmic reticulum] + KLMA_20687_OG_M1_G3M9 [endoplasmic reticulum] → 2 D-glucose[endoplasmic reticulum] + KLMA_20687_OG_M1_G2M9 [endoplasmic reticulum] | several | - | - | -
KLMA_20687_OG_M1_ERNG_FLII_NG_Rot2p_complex ER Glycan trimming II | 2 H2O[endoplasmic reticulum] + KLMA_20687_OG_M1_G2M9 [endoplasmic reticulum] → 2 D-glucose[endoplasmic reticulum] + KLMA_20687_OG_M1_G1M9 [endoplasmic reticulum] | several | - | - | -
KLMA_20687_OG_M1_ERNG_FLIII_NG_Rot2p_complex ER Glycan trimming III | 2 H2O[endoplasmic reticulum] + KLMA_20687_OG_M1_G1M9 [endoplasmic reticulum] → 2 D-glucose[endoplasmic reticulum] + KLMA_20687_OG_M1_M9 [endoplasmic reticulum] | several | - | - | -
KLMA_20687_OG_M1_ERNG_FLIV_NG_Mns1p_complex ER demanosylation I | 2 H2O[endoplasmic reticulum] + KLMA_20687_OG_M1_M9 [endoplasmic reticulum] → 2 D-mannose [endoplasmic reticulum] + KLMA_20687_OG_M1_M8 [endoplasmic reticulum] | several | - | - | -
KLMA_20687_OG_M1_M8_COPII_TransM_ERGL1B_sec_Sec12p_Sar1p_Sec23p_Sec24p_Bet1p_Bos1p_complex Pre budding complex forming for soluble proteins | H2O[endoplasmic reticulum] + GTP [endoplasmic reticulum] + KLMA_20687_OG_M1_M8 [endoplasmic reticulum] → H+[endoplasmic reticulum] + GDP [endoplasmic reticulum] + phosphate [endoplasmic reticulum] + KLMA_20687_OG_M1_M8_COP_coated [endoplasmic reticulum] | several | - | - | -
KLMA_20687_OG_M1_M8_COPII_common_ERGLA_Sec12p_Sar1p_Sec23p_Sec24p_Erv29p COPII formation | KLMA_20687_OG_M1_M8_COP_coated [endoplasmic reticulum] → KLMA 20687 OG M1 M8 COP coated [cytoplasm] | several | - | - | -
KLMA_20687_OG_M1_M8_COPII_common_ERGLA_Ypt1p_Uso1p_bug1p_Bet3p_Bet5p_Trs20p_Trs23p_Trs31p_Trs33p COPII fusion | H2O [cytoplasm] + GTP [cytoplasm] + KLMA 20687 OG M1 M8 COP coated [cytoplasm] → H+ [cytoplasm] + phosphate [cytoplasm] + GDP [cytoplasm] + KLMA 20687 OG M1 M8[Golgi] [Golgi] | several | - | - | -
KLMA 20687 OG M1 M9 ERAD misfold sec Kar2p complex | 10 H2O[endoplasmic reticulum] + 10 ATP [endoplasmic reticulum] + KLMA_20687_OG_M1_M9 [endoplasmic reticulum] → 10 H+[endoplasmic reticulum] + 10 phosphate [endoplasmic reticulum] + 10 ADP [endoplasmic reticulum] + KLMA_20687_OG_M1_M9_misf [endoplasmic reticulum] | several | - | - | -
KLMA_20687_OG_M1_M9_ER demanosylation_s_ERAD3A_sec_Mns1p_complex | 2 H2O[endoplasmic reticulum] + KLMA_20687_OG_M1_M9_misf_G1 [endoplasmic reticulum] → 2 D-mannose [endoplasmic reticulum] + KLMA_20687_OG_M1_M9_misf_G2 [endoplasmic reticulum] | several | - | - | -
KLMA_20687_OG_M1_M9_ERNG_FL_NG_Htm1p_Pdi1P complex ER demanosylation | 2 H2O[endoplasmic reticulum] + KLMA_20687_OG_M1_M9_misf_G2 [endoplasmic reticulum] → 2 D-mannose [endoplasmic reticulum] + KLMA_20687_OG_M1_M9_misf_G3 [endoplasmic reticulum] | several | - | - | -
KLMA 20687 OG M1 M9 cycle accumulation sec acc kar2p complex | 100 H2O[endoplasmic reticulum] + 100 ATP [endoplasmic reticulum] + KLMA_20687_OG_M1_M9_misf2 [endoplasmic reticulum] → 100 H+[endoplasmic reticulum] + 100 phosphate [endoplasmic reticulum] + 100 ADP [endoplasmic reticulum] + KLMA_20687_OG_M1_M9_misfolding_acc [endoplasmic reticulum] | several | - | - | -
KLMA_20690_GPI_removal of the unsaturated acyl chain at the sn-2 position of diacylglycerol to form lyso-GPI_Per1p | H2O[endoplasmic reticulum] + KLMA_20690_GPI_G2 [endoplasmic reticulum] → oleate [endoplasmic reticulum] + KLMA_20690_GPI_G3 [endoplasmic reticulum] | several | - | - | -